galactitol degradation in an organism or community that the file does not name
Subsystem of output_orthofinder_from_CFT073 (PaulineGHG/aucomana), a genome-scale metabolic model of an organism or community that the file does not name. It holds 4 reactions and 16 genes.

1. Putative tagatose 6-phosphate kinase agaZ (TAGAKIN-RXN)
   D-tagatofuranose 6-phosphate + ATP → H+ + D-tagatofuranose 1,6-bisphosphate + ADP  (cytosol)
   Genes: (LF82_1139) or (LF82_0814)

2. Tagatose-bisphosphate aldolase gatY (TAGAALDOL-RXN)
   D-tagatofuranose 1,6-bisphosphate → glycerone phosphate + D-glyceraldehyde 3-phosphate  (cytosol)
   Genes: (LF82_0813) or (LF82_1138) or (LF82_521)

3. Nitrogen regulatory IIA protein (TRANS-RXN-161)
   an [HPr protein]-Nπ-phospho-L-histidine [cytosol] + galactitol [extracellular] → galactitol 1-phosphate [cytosol] + an [HPr]-L-histidine [cytosol]
   Genes: (LF82_0746) or (LF82_569) or (LF82_1423) or (LF82_2479) or (LF82_0750) or (LF82_2373) or (LF82_0748) or (LF82_0751) or (LF82_2374) or (LF82_1771)

4. Galactitol-1-phosphate 5-dehydrogenase (1.1.1.251-RXN)
   galactitol 1-phosphate + NAD+ ⇌ keto-D-tagatose 6-phosphate + NADH + H+  (cytosol)
   Genes: LF82_0811